KBase model GCF_000212375.1: Pyrimidine metabolism
Organism: Porphyromonas asaccharolytica DSM 20707
48 reactions and 28 genes.
The model file names no subsystems; reactions are grouped by the subsystem or pathway that their identifiers have in BiGG, VMH, KEGG or MetaCyc, so a group may be only a fragment of its pathway.

1. ATP:CMP phosphotransferase (rxn00364_c0), EC 2.7.4.14, 2.7.4.25
   ATP + CMP + H+ ⇌ ADP + CDP  (cytosol)
   Genes: cmk [PORAS_RS05410] and PORAS_RS08430

2. ATP:dCMP phosphotransferase (rxn01219_c0), EC 2.7.4.14, 2.7.4.25
   ATP + H+ + dCMP ⇌ ADP + dCDP  (cytosol)
   Genes: cmk [PORAS_RS05410] and PORAS_RS08430

3. dCTP:cytidine 5'-phosphotransferase (rxn01705_c0), EC 2.7.1.48
   dCTP + Cytidine ⇌ CMP + H+ + dCDP  (cytosol)
   Genes: udk [PORAS_RS01455]

4. dCTP:uridine 5'-phosphotransferase (rxn01674_c0), EC 2.7.1.48
   Uridine + dCTP ⇌ H+ + UMP + dCDP  (cytosol)
   Genes: udk [PORAS_RS01455]

5. dATP:uridine 5'-phosphotransferase (rxn01129_c0), EC 2.7.1.48
   dATP + Uridine ⇌ H+ + UMP + dADP  (cytosol)
   Genes: udk [PORAS_RS01455]

6. dTTP:uridine 5'-phosphotransferase (rxn01516_c0), EC 2.7.1.48
   Uridine + TTP ⇌ H+ + UMP + dTDP  (cytosol)
   Genes: udk [PORAS_RS01455]

7. Uridine 5'-monophosphate phosphohydrolase (rxn00708_c0), EC 3.1.3.5
   H2O + UMP → Phosphate + Uridine  (cytosol)
   Genes: PORAS_RS01150 and PORAS_RS06250

8. UTP:uridine 5'-phosphotransferase (rxn00712_c0), EC 2.7.1.48
   UTP + Uridine ⇌ UDP + H+ + UMP  (cytosol)
   Genes: udk [PORAS_RS01455]

9. dGTP:uridine 5'-phosphotransferase (rxn01370_c0), EC 2.7.1.48
   dGTP + Uridine ⇌ H+ + UMP + dGDP  (cytosol)
   Genes: udk [PORAS_RS01455]

10. GTP:uridine 5'-phosphotransferase (rxn00713_c0), EC 2.7.1.48
   GTP + Uridine ⇌ GDP + H+ + UMP  (cytosol)
   Genes: udk [PORAS_RS01455] or PORAS_RS00515

11. ATP:uridine 5'-phosphotransferase (rxn00709_c0), EC 2.7.1.48
   ATP + Uridine ⇌ ADP + H+ + UMP  (cytosol)
   Genes: udk [PORAS_RS01455] or PORAS_RS00515

12. dUTP:uridine 5'-phosphotransferase (rxn01679_c0), EC 2.7.1.48
   Uridine + dUTP ⇌ H+ + UMP + dUDP  (cytosol)
   Genes: udk [PORAS_RS01455]

13. ITP:uridine 5'-phosphotransferase (rxn00715_c0), EC 2.7.1.48
   ITP + Uridine ⇌ H+ + IDP + UMP  (cytosol)
   Genes: udk [PORAS_RS01455] or PORAS_RS00515

14. ITP:cytidine 5'-phosphotransferase (rxn00707_c0), EC 2.7.1.48
   ITP + Cytidine ⇌ CMP + H+ + IDP  (cytosol)
   Genes: cmk [PORAS_RS05410] and PORAS_RS08430

15. ATP:UMP phosphotransferase (rxn00119_c0), EC 2.7.4.14, 2.7.4.22, 2.7.4.4
   ATP + H+ + UMP → ADP + UDP  (cytosol)

16. UDP-glucose glucophosphohydrolase (rxn00212_c0), EC 3.6.1.45, 3.6.1.8, 3.6.1.9
   2 H+ + Glucose-1-phosphate + UMP → H2O + UDP-glucose  (cytosol)

17. dUTP:cytidine 5'-phosphotransferase (rxn01706_c0), EC 2.7.1.48
   dUTP + Cytidine ⇌ CMP + H+ + dUDP  (cytosol)
   Genes: udk [PORAS_RS01455]

18. dGTP:cytidine 5'-phosphotransferase (rxn01510_c0), EC 2.7.1.48
   dGTP + Cytidine ⇌ CMP + H+ + dGDP  (cytosol)
   Genes: udk [PORAS_RS01455]

19. dTTP:cytidine 5'-phosphotransferase (rxn01515_c0), EC 2.7.1.48
   TTP + Cytidine ⇌ CMP + H+ + dTDP  (cytosol)
   Genes: udk [PORAS_RS01455]

20. dATP:cytidine 5'-phosphotransferase (rxn01128_c0), EC 2.7.1.48
   dATP + Cytidine ⇌ CMP + H+ + dADP  (cytosol)
   Genes: udk [PORAS_RS01455]

21. 2'-Deoxycytidine 5'-monophosphate phosphohydrolase (rxn01218_c0), EC 3.1.3.-, 3.1.3.5
   H2O + dCMP → Phosphate + Deoxycytidine  (cytosol)
   Genes: PORAS_RS01150 and PORAS_RS06250

22. Deoxycytidine aminohydrolase (rxn01800_c0), EC 3.5.4.14, 3.5.4.5
   H2O + H+ + Deoxycytidine → NH3 + Deoxyuridine  (cytosol)
   Genes: cdd [PORAS_RS08425]

23. deoxyuridine:orthophosphate 2-deoxy-D-ribosyltransferase (rxn01799_c0), EC 2.4.2.1, 2.4.2.23, 2.4.2.3
   Phosphate + Deoxyuridine ⇌ Uracil + deoxyribose-1-phosphate  (cytosol)
   Genes: PORAS_RS08290 and PORAS_RS03745

24. uracil hydro-lyase (adding D-ribose 5-phosphate;pseudouridine-5'-phosphate-forming) (rxn00776_c0), EC 3.2.-.-, 4.2.1.70
   Uracil + ribose-5-phosphate → H2O + Pseudouridine 5'-phosphate  (cytosol)
   Genes: (truA [PORAS_RS06575] and truB [PORAS_RS08165]) or (PORAS_RS06565 and PORAS_RS03880)

25. UMP:diphosphate phospho-alpha-D-ribosyltransferase (rxn00711_c0), EC 2.4.2.9
   Uracil + PRPP → PPi + H+ + UMP  (cytosol)
   Genes: upp [PORAS_RS01080]

26. dCMP aminohydrolase (rxn01217_c0), EC 3.5.4.12
   H2O + H+ + dCMP → NH3 + dUMP  (cytosol)
   Genes: PORAS_RS02435

27. 2'-Deoxyuridine 5'-monophosphate phosphohydrolase (rxn01521_c0), EC 3.1.3.5
   H2O + dUMP → Phosphate + Deoxyuridine  (cytosol)
   Genes: (PORAS_RS01150 and PORAS_RS06250) or surE [PORAS_RS01095]

28. 5,10-Methylenetetrahydrofolate:dUMP C-methyltransferase (rxn01520_c0), EC 2.1.1.45
   5-10-Methylenetetrahydrofolate + dUMP → dTMP + Dihydrofolate  (cytosol)
   Genes: PORAS_RS08025

29. Thymidylate 5'-phosphohydrolase (rxn01145_c0), EC 3.1.3.35, 3.1.3.5
   H2O + dTMP → Phosphate + Thymidine  (cytosol)
   Genes: PORAS_RS01150 and PORAS_RS06250

30. ATP:dTMP phosphotransferase (rxn01513_c0), EC 2.7.4.12, 2.7.4.13, 2.7.4.9
   ATP + H+ + dTMP → ADP + dTDP  (cytosol)

31. Orotidine-5'-phosphate:diphosphate phospho-alpha-D-ribosyl-transferase (rxn01362_c0), EC 2.4.2.10
   PRPP + Orotate → PPi + H+ + Orotidylic acid  (cytosol)
   Genes: pyrE [PORAS_RS02585]

32. orotidine-5'-phosphate carboxy-lyase (UMP-forming) (rxn00710_c0), EC 4.1.1.23
   H+ + Orotidylic acid → CO2 + UMP  (cytosol)
   Genes: pyrF [PORAS_RS01920]

33. (S)-Dihydroorotate amidohydrolase (rxn01465_c0), EC 3.5.2.3
   H2O + S-Dihydroorotate ⇌ H+ + N-Carbamoyl-L-aspartate  (cytosol)
   Genes: PORAS_RS00610

34. 2',3'-Cyclic CMP 3'-nucleotidohydrolase (rxn02762_c0), EC 3.1.4.16
   H2O + 2',3'-Cyclic CMP → H+ + 3'-CMP  (cytosol)
   Genes: PORAS_RS01150

35. Cytidine-5'-monophosphate phosphohydrolase (rxn00363_c0), EC 3.1.3.5, 3.1.3.91
   H2O + CMP → Phosphate + Cytidine  (cytosol)
   Genes: PORAS_RS01150 and PORAS_RS06250

36. GTP:cytidine 5'-phosphotransferase (rxn00369_c0), EC 2.7.1.-, 2.7.1.48
   GTP + Cytidine ⇌ GDP + CMP + H+  (cytosol)
   Genes: udk [PORAS_RS01455] or PORAS_RS00515

37. ATP:cytidine 5'-phosphotransferase (rxn00365_c0), EC 2.7.1.-, 2.7.1.213, 2.7.1.48
   ATP + Cytidine ⇌ ADP + CMP + H+  (cytosol)
   Genes: udk [PORAS_RS01455] or PORAS_RS00515

38. UTP:cytidine 5'-phosphotransferase (rxn00368_c0), EC 2.7.1.48
   UTP + Cytidine ⇌ UDP + CMP + H+  (cytosol)
   Genes: udk [PORAS_RS01455] or PORAS_RS00515

39. Cytidine aminohydrolase (rxn01368_c0), EC 3.5.4.5
   H2O + H+ + Cytidine → NH3 + Uridine  (cytosol)
   Genes: cdd [PORAS_RS08425]

40. 2',3'-Cyclic UMP 3'-nucleotidohydrolase (rxn02522_c0), EC 3.1.4.16
   H2O + 2',3'-Cyclic UMP → H+ + 3'-UMP  (cytosol)
   Genes: PORAS_RS01150

41. UTP:L-glutamine amido-ligase (ADP-forming) (rxn00412_c0), EC 6.3.4.2
   H2O + ATP + L-Glutamine + UTP → ADP + Phosphate + L-Glutamate + CTP + 2 H+  (cytosol)
   Genes: PORAS_RS05485

42. 2'-Deoxyuridine 5'-triphosphate:oxydized-thioredoxin 2'-oxidoreductase (rxn05235_c0), EC 1.17.4.2
   CTP + trdrd → H2O + dCTP + trdox  (cytosol)
   Genes: PORAS_RS06985

43. NADPH:oxidized-thioredoxin oxidoreductase (rxn05289_c0), EC 1.6.4.5, 1.8.1.9
   NADPH + H+ + trdox ⇌ NADP + trdrd  (cytosol)
   Genes: trxB [PORAS_RS03220]

44. 2'-Deoxyuridine 5'-triphosphate:oxydized-thioredoxin 2'-oxidoreductase (rxn05236_c0), EC 1.17.4.2
   UTP + trdrd → H2O + dUTP + trdox  (cytosol)
   Genes: PORAS_RS06985

45. dUTP nucleotidohydrolase (rxn01519_c0), EC 3.6.1.19, 3.6.1.23
   H2O + dUTP → PPi + 2 H+ + dUMP  (cytosol)
   Genes: dut [PORAS_RS07040]

46. UTP:ammonia ligase(ADP-forming) (rxn00410_c0), EC 6.3.4.2
   ATP + NH3 + UTP ⇌ ADP + Phosphate + CTP + 2 H+  (cytosol)
   Genes: PORAS_RS05485

47. hydrogen-carbonate:L-glutamine amido-ligase (ADP-forming, carbamate-phosphorylating) (rxn00414_c0), EC 6.3.5.5
   H2O + 2 ATP + L-Glutamine + H2CO3 → 2 ADP + Phosphate + L-Glutamate + 2 H+ + Carbamoylphosphate  (cytosol)
   Genes: carA [PORAS_RS05470] and carB [PORAS_RS05465]

48. Carbamoyl-phosphate:L-aspartate carbamoyltransferase (rxn01018_c0), EC 2.1.3.2
   L-Aspartate + Carbamoylphosphate → Phosphate + H+ + N-Carbamoyl-L-aspartate  (cytosol)
   Genes: pyrB [PORAS_RS07460] or pyrI [PORAS_RS07455]